One subsystem of AGORA2 Lactobacillus salivarius CECT 5713, a genome-scale metabolic model of Lactobacillus salivarius CECT 5713, version 2.01: 23 reactions and 26 genes.
Reactions are grouped by the subsystem they have in other AGORA2 strains.

reaction | equation | compartment | EC | gene rule | PMID
Carbamoyl-Phosphate Synthase (Glutamine-Hydrolysing) | 2 ATP + L-glutamine + H2O + Bicarbonate => 2 ADP + Carbamoyl phosphate + L-glutamate + 2 H+ + phosphate | cytoplasm | 6.3.5.5 | HN6_RS01075 and (HN6_RS01070 or HN6_RS04480) | -
aspartate carbamoyltransferase | L-aspartate + Carbamoyl phosphate => N-Carbamoyl-L-aspartate + H+ + phosphate | cytoplasm | 2.1.3.2 | HN6_RS01060 or WP_003701970.1 | -
Dihydroorotase | (S)-dihydroorotate + H2O <=> N-Carbamoyl-L-aspartate + H+ | cytoplasm | 3.5.2.3 | HN6_RS01065 or PTA89_RS01095 [WP_003699711.1] | -
CTP Synthase (Glutamine) | ATP + L-glutamine + H2O + UTP => ADP + CTP + L-glutamate + 2 H+ + phosphate | cytoplasm | 6.3.4.2 | HN6_RS01830 or HN6_RS01660 or WP_014568155.1 | -
dihydoorotic acid dehydrogenase (quinone8) | (S)-dihydroorotate + Ubiquinone-8 => Orotate + Ubiquinol-8 | cytoplasm | 1.3.5.2 | unknown gene and HN6_RS01080 | -
Orotidine-5-phosphate pyrophosphate phosphoribosyltransferase | Orotate + 5-Phospho-alpha-D-ribose 1-diphosphate => Orotidine 5-phosphate + Diphosphate | cytoplasm | 2.4.2.10 | WP_014568380.1 or HN6_RS04495 or HN6_RS03680 or WP_014568325.1 | -
Orotidine-5-Phosphate Decarboxylase | H+ + Orotidine 5-phosphate => CO2 + UMP | cytoplasm | 4.1.1.23 | WP_014568379.1 or HN6_RS04490 | -
dihydroorotic acid (menaquinone-8) | (S)-dihydroorotate + Menaquinone 8 => Menaquinol 8 + Orotate | cytoplasm | 1.3.5.2 | unknown gene and HN6_RS01080 | -
Uridine Kinase (ATP:Uridine) | ATP + Uridine => ADP + H+ + UMP | cytoplasm | 2.7.1.213, 2.7.1.48 | HN6_RS04410 or udk [WP_003700143.1] | -
cytidine kinase (dCTP:Cytidine) | Cytidine + dCTP => CMP + dCDP + H+ | cytoplasm | 2.7.1.48 | HN6_RS04410 | -
cytidine kinase (dUTP:Cytidine) | Cytidine + dUTP => CMP + dUDP + H+ | cytoplasm | 2.7.1.48 | HN6_RS04410 | -
cytidine kinase (dATP:Cytidine) | Cytidine + dATP => CMP + dADP + H+ | cytoplasm | 2.7.1.48 | HN6_RS04410 | -
cytidine kinase (dGTP:Cytidine) | Cytidine + dGTP => CMP + dGDP + H+ | cytoplasm | 2.7.1.48 | HN6_RS04410 | -
cytidine kinase (dTTP:Cytidine) | Cytidine + dTTP => CMP + dTDP + H+ | cytoplasm | 2.7.1.48 | HN6_RS04410 | -
uridine kinase (GTP:Uridine) | GTP + Uridine => GDP + H+ + UMP | cytoplasm | 2.7.1.48 | HN6_RS04410 or udk [WP_003700143.1] | -
uridine kinase (ITP:Uridine) | ITP(3-) + Uridine => H+ + IDP(3-) + UMP | cytoplasm | 2.7.1.48 | HN6_RS04410 or udk [WP_003700143.1] | -
uridine kinase (UTP:Uridine) | Uridine + UTP => H+ + UDP + UMP | cytoplasm | 2.7.1.48 | HN6_RS04410 | -
uridine kinase (dCTP:Uridine) | dCTP + Uridine => dCDP + H+ + UMP | cytoplasm | 2.7.1.48 | HN6_RS04410 | -
uridine kinase (dUTP:Uridine) | dUTP + Uridine => dUDP + H+ + UMP | cytoplasm | 2.7.1.48 | HN6_RS04410 | -
uridine kinase (dATP:Uridine) | dATP + Uridine => dADP + H+ + UMP | cytoplasm | 2.7.1.48 | HN6_RS04410 | -
uridine kinase (dGTP:Uridine) | dGTP + Uridine => dGDP + H+ + UMP | cytoplasm | 2.7.1.48 | HN6_RS04410 | -
uridine kinase (dTTP:Uridine) | dTTP + Uridine => dTDP + H+ + UMP | cytoplasm | 2.7.1.48 | HN6_RS04410 | -
yUMP synthetase | alpha-D-Ribose 5-phosphate + uracil <=> H2O + Pseudouridine 5-phosphate | cytoplasm | 4.2.1.70 | (HN6_RS07475 and (WP_014568277.1 or HN6_RS03200)) or (unknown gene and HN6_RS02535 and unknown gene and (WP_003701782.1 or HN6_RS05045) and unknown gene and HN6_RS04465) | -

Subsystem: Pyrimidine synthesis